L-arginine biosynthesis III (via N-acetyl-L-citrulline) in an organism or community that the file does not name
Subsystem of CAG-269_sp904419495 (ParkinsonLab/Chicken_microbiome), a genome-scale metabolic model of an organism or community that the file does not name. It holds 3 reactions and 2 genes.

1. L-Glutamine amidohydrolase, EC 6.3.5.5, 2.7.2.9
   H2O + L-Glutamine → NH3 + L-Glutamate  (cytosol)
   Genes: k141_181_2713_5889 and k141_181_1413_2498

2. hydrogen-carbonate:L-glutamine amido-ligase (ADP-forming, carbamate-phosphorylating), EC 6.3.5.5, 2.7.2.9
   H2O + 2 ATP + L-Glutamine + H2CO3 → Phosphate + 2 H+ + 2 ADP + Carbamoylphosphate + L-Glutamate  (cytosol)
   Genes: k141_181_2713_5889 and k141_181_1413_2498

3. rxn07456, EC 6.3.5.5, 2.7.2.9
   2 ATP + NH3 + H2CO3 → Phosphate + 2 H+ + 2 ADP + Carbamoylphosphate  (cytosol)
   Genes: k141_181_2713_5889 and k141_181_1413_2498

Genes: k141_181_2713_5889, k141_181_1413_2498